One subsystem of Lactobacillus taiwanensis strain 114f (Tjmoutinho/Lactobacillus), a genome-scale metabolic model of Lactobacillus taiwanensis: 6 reactions and 6 genes.
The model file names no subsystems; reactions are grouped by the subsystem or pathway that their identifiers have in BiGG, VMH, KEGG or MetaCyc, so a group may be only a fragment of its pathway.

1. ATP:6-deoxy-L-galactose 1-phosphotransferase, EC 2.7.1.52
   ATP + L-Fucose ⇌ ADP + H+ + L-Fucose 1-phosphate  (cytosol)
   Genes: 508451_._12_._peg_._1791

2. ATP:D-fructose 1-phosphotransferase, EC 2.7.1.3
   ATP + D-Fructose ⇌ ADP + H+ + D-fructose-1-phosphate  (cytosol)
   Genes: 508451_._12_._peg_._1746

3. ATP:D-fructose-1-phosphate 6-phosphotransferase, EC 2.7.1.56
   ATP + D-fructose-1-phosphate ⇌ ADP + H+ + D-fructose-1,6-bisphosphate  (cytosol)
   Genes: 508451_._12_._peg_._1791 or 508451_._12_._peg_._1058

4. D-Fructose 1-phosphate D-glyceraldehyde-3-phosphate-lyase, EC 4.1.2.13
   D-fructose-1-phosphate ⇌ Glycerone-phosphate + D-Glyceraldehyde  (cytosol)
   Genes: 508451_._12_._peg_._412

5. L-Rhamnulose-1-phosphate lactaldehyde-lyase, EC 4.1.2.19
   L-Rhamnulose 1-phosphate ⇌ Glycerone-phosphate + L-Lactaldehyde  (cytosol)
   Genes: 508451_._12_._peg_._1574

6. ATP:D-glyceraldehyde 3-phosphotransferase, EC 2.7.1.28
   ATP + D-Glyceraldehyde ⇌ ADP + H+ + Glyceraldehyde3-phosphate  (cytosol)
   Genes: 508451_._12_._peg_._1428

Genes: 508451_._12_._peg_._1428, 508451_._12_._peg_._1791, 508451_._12_._peg_._1058, 508451_._12_._peg_._1746, 508451_._12_._peg_._412, 508451_._12_._peg_._1574

Subsystem: Fructose and mannose metabolism